3-hydroxypropanoate/4-hydroxybutanate cycle in Bacteroides xylanisolvens
Subsystem of Generated by homology with MetaCyc database (JunGeng/Microbiota-D3), a genome-scale metabolic model of Bacteroides xylanisolvens. It holds 5 reactions and 8 genes.

reaction | equation | compartment | EC | gene rule | PMID
carbonic anhydrase;carbonate dehydratase;beta-carbonic anhydrase | hydrogencarbonate + H+ ⇌ CO2 + H2O | system | 4.2.1.1 | WP_141409473.1 | 2433278
4-hydroxybutyryl-CoA synthetase | 4-hydroxybutanoate + ATP + CoA → 4-hydroxybutanoyl-CoA + AMP + diphosphate | system | 6.2.1.40 | WP_008645207.1 | -
propionyl-CoA carboxylase;propionyl CoA carboxylase | ATP + hydrogencarbonate + propanoyl-CoA ⇌ ADP + (S)-methylmalonyl-CoA + H+ + phosphate | system | 6.4.1.3 | WP_004300890.1 or INE92_RS10215 or WP_008026609.1 | -
methylmalonyl-CoA epimerase;DL-methylmalonyl-CoA racemase;methylmalonyl CoA epimerase | (R)-methylmalonyl-CoA ⇌ (S)-methylmalonyl-CoA | system | 5.1.99.1 | WP_004311398.1 | -
methylmalonyl-CoA mutase | (R)-methylmalonyl-CoA ⇌ succinyl-CoA | system | 5.4.99.2 | WP_141409552.1 or WP_141409553.1 | -

Genes: WP_141409473.1, WP_008645207.1, WP_004300890.1, INE92_RS10215, WP_008026609.1, WP_141409552.1, WP_141409553.1, WP_004311398.1